One subsystem of RECON1 (escher/escher.github.io), a genome-scale metabolic model of Homo sapiens: 72 reactions and 25 genes.
The model file names no subsystems; reactions are grouped by the subsystem or pathway that their identifiers have in BiGG, VMH, KEGG or MetaCyc, so a group may be only a fragment of its pathway.

1. 5-glutamyl-10FTHF transport, lysosomal
   10-formyltetrahydrofolate-[Glu](5) [cytosol] → 10-formyltetrahydrofolate-[Glu](5) [lysosome]

2. 6-glutamyl-10FTHF transport, lysosomal
   10-formyltetrahydrofolate-[Glu](6) [cytosol] → 10-formyltetrahydrofolate-[Glu](6) [lysosome]

3. 7-glutamyl-10FTHF transport, lysosomal
   10-formyltetrahydrofolate-[Glu](7) [cytosol] → 10-formyltetrahydrofolate-[Glu](7) [lysosome]

4. 10-Formyltetrahydrofolate lysosomal transport via diffusion
   10-Formyltetrahydrofolate [cytosol] ⇌ 10-Formyltetrahydrofolate [lysosome]

5. 5-glutamyl-DHF transport, lysosomal
   pentaglutamyl folate (DHF) [cytosol] → pentaglutamyl folate (DHF) [lysosome]

6. 5-glutamyl-THF transport, lysosomal
   pentaglutamyl folate (THF) [cytosol] → pentaglutamyl folate (THF) [lysosome]

7. 6-glutamyl-DHF transport, lysosomal
   haxglutamyl folate (DHF) [cytosol] → haxglutamyl folate (DHF) [lysosome]

8. 6-glutamyl-THF transport, lysosomal
   hexaglutamyl folate (THF) [cytosol] → hexaglutamyl folate (THF) [lysosome]

9. 7-glutamyl-DHF transport, lysosomal
   heptaglutamyl folate (DHF) [cytosol] → heptaglutamyl folate (DHF) [lysosome]

10. 7-glutamyl-THF transport, lysosomal
   heptaglutamyl folate (THF) [cytosol] → heptaglutamyl folate (THF) [lysosome]

11. 4-aminobutyrate reversible transport in via proton symport (lysosome)
   4-Aminobutanoate [lysosome] + H+ [lysosome] ⇌ h(c) [cytosol] + 4-Aminobutanoate [cytosol]
   Genes: SLC36A1

12. N-acetylneuraminate transport into lysososme
   h(c) [cytosol] + N-Acetylneuraminate [cytosol] ⇌ N-Acetylneuraminate [lysosome] + H+ [lysosome]
   Genes: SLC17A5

13. L-alanine reversible transport via proton symport (lysosome)
   H+ [lysosome] + L-Alanine [lysosome] ⇌ L-Alanine [cytosol] + h(c) [cytosol]
   Genes: SLC36A1

14. D-alanine transport via proton symport (lysosome)
   H+ [lysosome] + D-Alanine [lysosome] ⇌ D-Alanine [cytosol] + h(c) [cytosol]
   Genes: SLC36A1

15. glucuronate transport into lysososme
   D-Glucuronate [cytosol] + h(c) [cytosol] ⇌ H+ [lysosome] + D-Glucuronate [lysosome]
   Genes: SLC17A5

16. glycine reversible transport via proton symport (lysosome)
   Glycine [lysosome] + H+ [lysosome] ⇌ h(c) [cytosol] + Glycine [cytosol]
   Genes: SLC36A1

17. iduronate transport into lysososme
   h(c) [cytosol] + L-Iduronate [cytosol] ⇌ L-Iduronate [lysosome] + H+ [lysosome]
   Genes: SLC17A5

18. D-proline reversible transport via proton symport (lysosome)
   H+ [lysosome] + D-Proline [lysosome] ⇌ D-Proline [cytosol] + h(c) [cytosol]
   Genes: SLC36A1

19. L-proline reversible transport via proton symport (lysosome)
   H+ [lysosome] + L-Proline [lysosome] ⇌ L-Proline [cytosol] + h(c) [cytosol]
   Genes: SLC36A1

20. V-type ATPase, H+ transporting, lysosomal, EC 3.6.3.14
   H2O [cytosol] + ATP [cytosol] + 3 h(c) [cytosol] → ADP [cytosol] + 4 H+ [lysosome] + Phosphate [cytosol]
   Genes: (ATP6V0A2 and ATP6V0D2 and ATP6V0C and ATP6V0B and ATP6V0E1) or (ATP6V0A4 and ATP6V0C and ATP6V0B and ATP6V0E1 and ATP6V0D1) or (TCIRG1 and ATP6V0D2 and ATP6V0C and ATP6V0B and ATP6V0E1) or (ATP6V0A4 and ATP6V0C and ATP6V0B and ATP6V0E1 and ATP6V0D1) or (ATP6V0D2 and ATP6V0A4 and ATP6V0C and ATP6V0B and ATP6V0E1) or (TCIRG1 and ATP6V0C and ATP6V0B and ATP6V0E1 and ATP6V0D1) or (ATP6V0D2 and ATP6V0A4 and ATP6V0C and ATP6V0B and ATP6V0E1) or (ATP6V0C and ATP6V0B and ATP6V0A1 and ATP6V0E1 and ATP6V0D1) or (ATP6V0D2 and ATP6V0A4 and ATP6V0C and ATP6V0B and ATP6V0E1) or (TCIRG1 and ATP6V0D2 and ATP6V0C and ATP6V0B and ATP6V0E1) or (ATP6V0D2 and ATP6V0C and ATP6V0B and ATP6V0A1 and ATP6V0E1) or (ATP6V0A4 and ATP6V0C and ATP6V0B and ATP6V0E1 and ATP6V0D1) or (ATP6V0A2 and ATP6V0C and ATP6V0B and ATP6V0E1 and ATP6V0D1) or (TCIRG1 and ATP6V0C and ATP6V0B and ATP6V0E1 and ATP6V0D1) or (ATP6V1G3 and ATP6V1D and ATP6V1H and ATP6V1A and ATP6V1B1 and ATP6V1C1 and ATP6V1E2 and ATP6V1F) or (ATP6V1G3 and ATP6V1D and ATP6V1H and ATP6V1A and ATP6V1B1 and ATP6V1C1 and ATP6V1E2 and ATP6V1F) or (ATP6V1C2 and ATP6V1D and ATP6V1H and ATP6V1A and ATP6V1B2 and ATP6V1G2 and ATP6V1E2 and ATP6V1F) or (ATP6V1C2 and ATP6V1D and ATP6V1H and ATP6V1A and ATP6V1B1 and ATP6V1E1 and ATP6V1G2 and ATP6V1F) or (ATP6V1D and ATP6V1H and ATP6V1A and ATP6V1B1 and ATP6V1C1 and ATP6V1E1 and ATP6V1G2 and ATP6V1F) or (ATP6V1D and ATP6V1H and ATP6V1A and ATP6V1B1 and ATP6V1C1 and ATP6V1E1 and ATP6V1G2 and ATP6V1F) or (ATP6V1G3 and ATP6V1D and ATP6V1H and ATP6V1A and ATP6V1B2 and ATP6V1C1 and ATP6V1E1 and ATP6V1F) or (ATP6V1D and ATP6V1H and ATP6V1A and ATP6V1B2 and ATP6V1C1 and ATP6V1E1 and ATP6V1G2 and ATP6V1F) or (ATP6V1D and ATP6V1H and ATP6V1A and ATP6V1B1 and ATP6V1C1 and ATP6V1G2 and ATP6V1E2 and ATP6V1F) or (ATP6V1D and ATP6V1H and ATP6V1A and ATP6V1B1 and ATP6V1C1 and ATP6V1E2 and ATP6V1F and ATP6V1G1) or (ATP6V1D and ATP6V1H and ATP6V1A and ATP6V1B2 and ATP6V1C1 and ATP6V1E2 and ATP6V1F and ATP6V1G1) or (ATP6V1G3 and ATP6V1D and ATP6V1H and ATP6V1A and ATP6V1B1 and ATP6V1C1 and ATP6V1E1 and ATP6V1F) or (ATP6V1D and ATP6V1H and ATP6V1A and ATP6V1B1 and ATP6V1C1 and ATP6V1E2 and ATP6V1F and ATP6V1G1) or (ATP6V1G3 and ATP6V1D and ATP6V1H and ATP6V1A and ATP6V1B1 and ATP6V1C1 and ATP6V1E2 and ATP6V1F) or (ATP6V1C2 and ATP6V1D and ATP6V1H and ATP6V1A and ATP6V1B1 and ATP6V1E2 and ATP6V1F and ATP6V1G1) or (ATP6V1D and ATP6V1H and ATP6V1A and ATP6V1B2 and ATP6V1C1 and ATP6V1G2 and ATP6V1E2 and ATP6V1F) or (ATP6V1D and ATP6V1H and ATP6V1A and ATP6V1B2 and ATP6V1C1 and ATP6V1E1 and ATP6V1G2 and ATP6V1F) or (ATP6V1G3 and ATP6V1D and ATP6V1H and ATP6V1A and ATP6V1B2 and ATP6V1C1 and ATP6V1E1 and ATP6V1F) or (ATP6V1C2 and ATP6V1D and ATP6V1H and ATP6V1A and ATP6V1B2 and ATP6V1E1 and ATP6V1G2 and ATP6V1F) or (ATP6V1G3 and ATP6V1D and ATP6V1H and ATP6V1A and ATP6V1B1 and ATP6V1C1 and ATP6V1E2 and ATP6V1F) or (ATP6V1D and ATP6V1H and ATP6V1A and ATP6V1B2 and ATP6V1C1 and ATP6V1E1 and ATP6V1G2 and ATP6V1F) or (ATP6V1D and ATP6V1H and ATP6V1A and ATP6V1B1 and ATP6V1C1 and ATP6V1G2 and ATP6V1E2 and ATP6V1F) or (ATP6V1G3 and ATP6V1D and ATP6V1H and ATP6V1A and ATP6V1B1 and ATP6V1C1 and ATP6V1E1 and ATP6V1F) or (ATP6V1G3 and ATP6V1D and ATP6V1H and ATP6V1A and ATP6V1B2 and ATP6V1C1 and ATP6V1E2 and ATP6V1F) or (ATP6V1C2 and ATP6V1D and ATP6V1H and ATP6V1A and ATP6V1B2 and ATP6V1E1 and ATP6V1G2 and ATP6V1F) or (ATP6V1D and ATP6V1H and ATP6V1A and ATP6V1B2 and ATP6V1C1 and ATP6V1E1 and ATP6V1F and ATP6V1G1) or (ATP6V1C2 and ATP6V1D and ATP6V1H and ATP6V1A and ATP6V1B2 and ATP6V1E2 and ATP6V1F and ATP6V1G1) or (ATP6V1D and ATP6V1H and ATP6V1A and ATP6V1B1 and ATP6V1C1 and ATP6V1E1 and ATP6V1G2 and ATP6V1F) or (ATP6V1G3 and ATP6V1D and ATP6V1H and ATP6V1A and ATP6V1B1 and ATP6V1C1 and ATP6V1E1 and ATP6V1F) or (ATP6V1G3 and ATP6V1D and ATP6V1H and ATP6V1A and ATP6V1B2 and ATP6V1C1 and ATP6V1E2 and ATP6V1F) or (ATP6V1G3 and ATP6V1D and ATP6V1H and ATP6V1A and ATP6V1B2 and ATP6V1C1 and ATP6V1E2 and ATP6V1F) or (ATP6V1C2 and ATP6V1D and ATP6V1H and ATP6V1A and ATP6V1B2 and ATP6V1G2 and ATP6V1E2 and ATP6V1F) or (ATP6V1D and ATP6V1H and ATP6V1A and ATP6V1B1 and ATP6V1C1 and ATP6V1E1 and ATP6V1F and ATP6V1G1) or (ATP6V1G3 and ATP6V1D and ATP6V1H and ATP6V1A and ATP6V1B2 and ATP6V1C1 and ATP6V1E2 and ATP6V1F) or (ATP6V1D and ATP6V1H and ATP6V1A and ATP6V1B2 and ATP6V1C1 and ATP6V1E1 and ATP6V1G2 and ATP6V1F) or (ATP6V1C2 and ATP6V1D and ATP6V1H and ATP6V1A and ATP6V1B2 and ATP6V1E2 and ATP6V1F and ATP6V1G1) or (ATP6V1D and ATP6V1H and ATP6V1A and ATP6V1B1 and ATP6V1C1 and ATP6V1E2 and ATP6V1F and ATP6V1G1) or (ATP6V1D and ATP6V1H and ATP6V1A and ATP6V1B2 and ATP6V1C1 and ATP6V1G2 and ATP6V1E2 and ATP6V1F) or (ATP6V1G3 and ATP6V1D and ATP6V1H and ATP6V1A and ATP6V1B1 and ATP6V1C1 and ATP6V1E1 and ATP6V1F) or (ATP6V1C2 and ATP6V1D and ATP6V1H and ATP6V1A and ATP6V1B1 and ATP6V1G2 and ATP6V1E2 and ATP6V1F) or (ATP6V1G3 and ATP6V1C2 and ATP6V1D and ATP6V1H and ATP6V1A and ATP6V1B1 and ATP6V1E1 and ATP6V1F) or (ATP6V1C2 and ATP6V1D and ATP6V1H and ATP6V1A and ATP6V1B2 and ATP6V1G2 and ATP6V1E2 and ATP6V1F) or (ATP6V1D and ATP6V1H and ATP6V1A and ATP6V1B2 and ATP6V1C1 and ATP6V1E1 and ATP6V1G2 and ATP6V1F) or (ATP6V1D and ATP6V1H and ATP6V1A and ATP6V1B2 and ATP6V1C1 and ATP6V1E1 and ATP6V1F and ATP6V1G1) or (ATP6V1D and ATP6V1H and ATP6V1A and ATP6V1B2 and ATP6V1C1 and ATP6V1G2 and ATP6V1E2 and ATP6V1F) or (ATP6V1G3 and ATP6V1D and ATP6V1H and ATP6V1A and ATP6V1B2 and ATP6V1C1 and ATP6V1E2 and ATP6V1F) or (ATP6V1C2 and ATP6V1D and ATP6V1H and ATP6V1A and ATP6V1B2 and ATP6V1E1 and ATP6V1G2 and ATP6V1F) or (ATP6V1G3 and ATP6V1D and ATP6V1H and ATP6V1A and ATP6V1B1 and ATP6V1C1 and ATP6V1E1 and ATP6V1F) or (ATP6V1D and ATP6V1H and ATP6V1A and ATP6V1B1 and ATP6V1C1 and ATP6V1E1 and ATP6V1G2 and ATP6V1F) or (ATP6V1C2 and ATP6V1D and ATP6V1H and ATP6V1A and ATP6V1B1 and ATP6V1G2 and ATP6V1E2 and ATP6V1F) or (ATP6V1D and ATP6V1H and ATP6V1A and ATP6V1B2 and ATP6V1C1 and ATP6V1E2 and ATP6V1F and ATP6V1G1) or (ATP6V1G3 and ATP6V1D and ATP6V1H and ATP6V1A and ATP6V1B1 and ATP6V1C1 and ATP6V1E1 and ATP6V1F) or (ATP6V1D and ATP6V1H and ATP6V1A and ATP6V1B1 and ATP6V1C1 and ATP6V1E1 and ATP6V1G2 and ATP6V1F) or (ATP6V1G3 and ATP6V1C2 and ATP6V1D and ATP6V1H and ATP6V1A and ATP6V1B1 and ATP6V1E1 and ATP6V1F) or (ATP6V1G3 and ATP6V1C2 and ATP6V1D and ATP6V1H and ATP6V1A and ATP6V1B2 and ATP6V1E2 and ATP6V1F) or (ATP6V1G3 and ATP6V1C2 and ATP6V1D and ATP6V1H and ATP6V1A and ATP6V1B1 and ATP6V1E2 and ATP6V1F) or (ATP6V1G3 and ATP6V1C2 and ATP6V1D and ATP6V1H and ATP6V1A and ATP6V1B1 and ATP6V1E2 and ATP6V1F) or (ATP6V1G3 and ATP6V1C2 and ATP6V1D and ATP6V1H and ATP6V1A and ATP6V1B1 and ATP6V1E1 and ATP6V1F) or (ATP6V1C2 and ATP6V1D and ATP6V1H and ATP6V1A and ATP6V1B1 and ATP6V1E1 and ATP6V1G2 and ATP6V1F) or (ATP6V1G3 and ATP6V1C2 and ATP6V1D and ATP6V1H and ATP6V1A and ATP6V1B2 and ATP6V1E1 and ATP6V1F) or (ATP6V1D and ATP6V1H and ATP6V1A and ATP6V1B1 and ATP6V1C1 and ATP6V1E1 and ATP6V1G2 and ATP6V1F) or (ATP6V1D and ATP6V1H and ATP6V1A and ATP6V1B1 and ATP6V1C1 and ATP6V1G2 and ATP6V1E2 and ATP6V1F) or (ATP6V1G3 and ATP6V1D and ATP6V1H and ATP6V1A and ATP6V1B1 and ATP6V1C1 and ATP6V1E1 and ATP6V1F) or (ATP6V1C2 and ATP6V1D and ATP6V1H and ATP6V1A and ATP6V1B1 and ATP6V1G2 and ATP6V1E2 and ATP6V1F) or (ATP6V1D and ATP6V1H and ATP6V1A and ATP6V1B2 and ATP6V1C1 and ATP6V1E1 and ATP6V1F and ATP6V1G1) or (ATP6V1C2 and ATP6V1D and ATP6V1H and ATP6V1A and ATP6V1B1 and ATP6V1E1 and ATP6V1F and ATP6V1G1) or (ATP6V1D and ATP6V1H and ATP6V1A and ATP6V1B2 and ATP6V1C1 and ATP6V1G2 and ATP6V1E2 and ATP6V1F) or (ATP6V1D and ATP6V1H and ATP6V1A and ATP6V1B1 and ATP6V1C1 and ATP6V1E1 and ATP6V1F and ATP6V1G1) or (ATP6V1D and ATP6V1H and ATP6V1A and ATP6V1B2 and ATP6V1C1 and ATP6V1E1 and ATP6V1G2 and ATP6V1F) or (ATP6V1D and ATP6V1H and ATP6V1A and ATP6V1B2 and ATP6V1C1 and ATP6V1E1 and ATP6V1G2 and ATP6V1F) or (ATP6V1D and ATP6V1H and ATP6V1A and ATP6V1B1 and ATP6V1C1 and ATP6V1G2 and ATP6V1E2 and ATP6V1F) or (ATP6V1G3 and ATP6V1D and ATP6V1H and ATP6V1A and ATP6V1B1 and ATP6V1C1 and ATP6V1E1 and ATP6V1F) or (ATP6V1G3 and ATP6V1D and ATP6V1H and ATP6V1A and ATP6V1B1 and ATP6V1C1 and ATP6V1E2 and ATP6V1F) or (ATP6V1C2 and ATP6V1D and ATP6V1H and ATP6V1A and ATP6V1B1 and ATP6V1E1 and ATP6V1G2 and ATP6V1F) or (ATP6V1G3 and ATP6V1D and ATP6V1H and ATP6V1A and ATP6V1B2 and ATP6V1C1 and ATP6V1E2 and ATP6V1F) or (ATP6V1D and ATP6V1H and ATP6V1A and ATP6V1B1 and ATP6V1C1 and ATP6V1G2 and ATP6V1E2 and ATP6V1F) or (ATP6V1D and ATP6V1H and ATP6V1A and ATP6V1B2 and ATP6V1C1 and ATP6V1E1 and ATP6V1G2 and ATP6V1F) or (ATP6V1G3 and ATP6V1C2 and ATP6V1D and ATP6V1H and ATP6V1A and ATP6V1B2 and ATP6V1E2 and ATP6V1F) or (ATP6V1G3 and ATP6V1D and ATP6V1H and ATP6V1A and ATP6V1B2 and ATP6V1C1 and ATP6V1E1 and ATP6V1F) or (ATP6V1G3 and ATP6V1D and ATP6V1H and ATP6V1A and ATP6V1B2 and ATP6V1C1 and ATP6V1E2 and ATP6V1F) or (ATP6V1G3 and ATP6V1D and ATP6V1H and ATP6V1A and ATP6V1B2 and ATP6V1C1 and ATP6V1E1 and ATP6V1F) or (ATP6V1D and ATP6V1H and ATP6V1A and ATP6V1B1 and ATP6V1C1 and ATP6V1E1 and ATP6V1G2 and ATP6V1F) or (ATP6V1C2 and ATP6V1D and ATP6V1H and ATP6V1A and ATP6V1B2 and ATP6V1G2 and ATP6V1E2 and ATP6V1F) or (ATP6V1G3 and ATP6V1D and ATP6V1H and ATP6V1A and ATP6V1B1 and ATP6V1C1 and ATP6V1E2 and ATP6V1F) or (ATP6V1D and ATP6V1H and ATP6V1A and ATP6V1B1 and ATP6V1C1 and ATP6V1E2 and ATP6V1F and ATP6V1G1) or (ATP6V1C2 and ATP6V1D and ATP6V1H and ATP6V1A and ATP6V1B1 and ATP6V1E1 and ATP6V1F and ATP6V1G1) or (ATP6V1G3 and ATP6V1D and ATP6V1H and ATP6V1A and ATP6V1B1 and ATP6V1C1 and ATP6V1E1 and ATP6V1F) or (ATP6V1D and ATP6V1H and ATP6V1A and ATP6V1B1 and ATP6V1C1 and ATP6V1G2 and ATP6V1E2 and ATP6V1F) or (ATP6V1D and ATP6V1H and ATP6V1A and ATP6V1B1 and ATP6V1C1 and ATP6V1E1 and ATP6V1F and ATP6V1G1) or (ATP6V1C2 and ATP6V1D and ATP6V1H and ATP6V1A and ATP6V1B2 and ATP6V1G2 and ATP6V1E2 and ATP6V1F) or (ATP6V1D and ATP6V1H and ATP6V1A and ATP6V1B2 and ATP6V1C1 and ATP6V1E1 and ATP6V1G2 and ATP6V1F) or (ATP6V1G3 and ATP6V1D and ATP6V1H and ATP6V1A and ATP6V1B1 and ATP6V1C1 and ATP6V1E2 and ATP6V1F) or (ATP6V1C2 and ATP6V1D and ATP6V1H and ATP6V1A and ATP6V1B1 and ATP6V1G2 and ATP6V1E2 and ATP6V1F) or (ATP6V1D and ATP6V1H and ATP6V1A and ATP6V1B2 and ATP6V1C1 and ATP6V1G2 and ATP6V1E2 and ATP6V1F) or (ATP6V1G3 and ATP6V1D and ATP6V1H and ATP6V1A and ATP6V1B1 and ATP6V1C1 and ATP6V1E1 and ATP6V1F) or (ATP6V1G3 and ATP6V1D and ATP6V1H and ATP6V1A and ATP6V1B2 and ATP6V1C1 and ATP6V1E1 and ATP6V1F) or (ATP6V1G3 and ATP6V1D and ATP6V1H and ATP6V1A and ATP6V1B2 and ATP6V1C1 and ATP6V1E2 and ATP6V1F) or (ATP6V1C2 and ATP6V1D and ATP6V1H and ATP6V1A and ATP6V1B1 and ATP6V1E1 and ATP6V1G2 and ATP6V1F) or (ATP6V1D and ATP6V1H and ATP6V1A and ATP6V1B2 and ATP6V1C1 and ATP6V1G2 and ATP6V1E2 and ATP6V1F) or (ATP6V1G3 and ATP6V1D and ATP6V1H and ATP6V1A and ATP6V1B1 and ATP6V1C1 and ATP6V1E2 and ATP6V1F) or (ATP6V1G3 and ATP6V1D and ATP6V1H and ATP6V1A and ATP6V1B2 and ATP6V1C1 and ATP6V1E1 and ATP6V1F) or (ATP6V1G3 and ATP6V1D and ATP6V1H and ATP6V1A and ATP6V1B2 and ATP6V1C1 and ATP6V1E1 and ATP6V1F) or (ATP6V1G3 and ATP6V1D and ATP6V1H and ATP6V1A and ATP6V1B2 and ATP6V1C1 and ATP6V1E1 and ATP6V1F) or (ATP6V1D and ATP6V1H and ATP6V1A and ATP6V1B2 and ATP6V1C1 and ATP6V1E1 and ATP6V1G2 and ATP6V1F) or (ATP6V1G3 and ATP6V1D and ATP6V1H and ATP6V1A and ATP6V1B1 and ATP6V1C1 and ATP6V1E2 and ATP6V1F) or (ATP6V1C2 and ATP6V1D and ATP6V1H and ATP6V1A and ATP6V1B1 and ATP6V1E2 and ATP6V1F and ATP6V1G1) or (ATP6V1D and ATP6V1H and ATP6V1A and ATP6V1B1 and ATP6V1C1 and ATP6V1G2 and ATP6V1E2 and ATP6V1F) or (ATP6V1G3 and ATP6V1D and ATP6V1H and ATP6V1A and ATP6V1B2 and ATP6V1C1 and ATP6V1E2 and ATP6V1F) or (ATP6V1G3 and ATP6V1C2 and ATP6V1D and ATP6V1H and ATP6V1A and ATP6V1B2 and ATP6V1E2 and ATP6V1F) or (ATP6V1G3 and ATP6V1D and ATP6V1H and ATP6V1A and ATP6V1B1 and ATP6V1C1 and ATP6V1E2 and ATP6V1F) or (ATP6V1G3 and ATP6V1C2 and ATP6V1D and ATP6V1H and ATP6V1A and ATP6V1B1 and ATP6V1E2 and ATP6V1F) or (ATP6V1G3 and ATP6V1C2 and ATP6V1D and ATP6V1H and ATP6V1A and ATP6V1B2 and ATP6V1E1 and ATP6V1F) or (ATP6V1C2 and ATP6V1D and ATP6V1H and ATP6V1A and ATP6V1B2 and ATP6V1E1 and ATP6V1G2 and ATP6V1F) or (ATP6V1G3 and ATP6V1D and ATP6V1H and ATP6V1A and ATP6V1B2 and ATP6V1C1 and ATP6V1E2 and ATP6V1F) or (ATP6V1D and ATP6V1H and ATP6V1A and ATP6V1B2 and ATP6V1C1 and ATP6V1G2 and ATP6V1E2 and ATP6V1F) or (ATP6V1D and ATP6V1H and ATP6V1A and ATP6V1B1 and ATP6V1C1 and ATP6V1E1 and ATP6V1G2 and ATP6V1F) or (ATP6V1G3 and ATP6V1D and ATP6V1H and ATP6V1A and ATP6V1B2 and ATP6V1C1 and ATP6V1E2 and ATP6V1F) or (ATP6V1D and ATP6V1H and ATP6V1A and ATP6V1B2 and ATP6V1C1 and ATP6V1E2 and ATP6V1F and ATP6V1G1) or (ATP6V1G3 and ATP6V1C2 and ATP6V1D and ATP6V1H and ATP6V1A and ATP6V1B1 and ATP6V1E2 and ATP6V1F) or (ATP6V1D and ATP6V1H and ATP6V1A and ATP6V1B1 and ATP6V1C1 and ATP6V1E1 and ATP6V1G2 and ATP6V1F) or (ATP6V1G3 and ATP6V1C2 and ATP6V1D and ATP6V1H and ATP6V1A and ATP6V1B2 and ATP6V1E2 and ATP6V1F) or (ATP6V1G3 and ATP6V1D and ATP6V1H and ATP6V1A and ATP6V1B2 and ATP6V1C1 and ATP6V1E1 and ATP6V1F) or (ATP6V1D and ATP6V1H and ATP6V1A and ATP6V1B1 and ATP6V1C1 and ATP6V1G2 and ATP6V1E2 and ATP6V1F) or (ATP6V1G3 and ATP6V1C2 and ATP6V1D and ATP6V1H and ATP6V1A and ATP6V1B2 and ATP6V1E2 and ATP6V1F) or (ATP6V1G3 and ATP6V1C2 and ATP6V1D and ATP6V1H and ATP6V1A and ATP6V1B1 and ATP6V1E1 and ATP6V1F) or (ATP6V1D and ATP6V1H and ATP6V1A and ATP6V1B1 and ATP6V1C1 and ATP6V1E1 and ATP6V1F and ATP6V1G1) or (ATP6V1D and ATP6V1H and ATP6V1A and ATP6V1B1 and ATP6V1C1 and ATP6V1E2 and ATP6V1F and ATP6V1G1) or (ATP6V1D and ATP6V1H and ATP6V1A and ATP6V1B2 and ATP6V1C1 and ATP6V1G2 and ATP6V1E2 and ATP6V1F) or (ATP6V1D and ATP6V1H and ATP6V1A and ATP6V1B2 and ATP6V1C1 and ATP6V1G2 and ATP6V1E2 and ATP6V1F) or (ATP6V1G3 and ATP6V1D and ATP6V1H and ATP6V1A and ATP6V1B2 and ATP6V1C1 and ATP6V1E2 and ATP6V1F) or (ATP6V1D and ATP6V1H and ATP6V1A and ATP6V1B2 and ATP6V1C1 and ATP6V1E1 and ATP6V1G2 and ATP6V1F) or (ATP6V1C2 and ATP6V1D and ATP6V1H and ATP6V1A and ATP6V1B1 and ATP6V1E1 and ATP6V1F and ATP6V1G1) or (ATP6V1D and ATP6V1H and ATP6V1A and ATP6V1B2 and ATP6V1C1 and ATP6V1E1 and ATP6V1G2 and ATP6V1F) or (ATP6V1G3 and ATP6V1C2 and ATP6V1D and ATP6V1H and ATP6V1A and ATP6V1B2 and ATP6V1E1 and ATP6V1F) or (ATP6V1G3 and ATP6V1C2 and ATP6V1D and ATP6V1H and ATP6V1A and ATP6V1B2 and ATP6V1E2 and ATP6V1F) or (ATP6V1G3 and ATP6V1D and ATP6V1H and ATP6V1A and ATP6V1B1 and ATP6V1C1 and ATP6V1E2 and ATP6V1F) or (ATP6V1D and ATP6V1H and ATP6V1A and ATP6V1B2 and ATP6V1C1 and ATP6V1E1 and ATP6V1F and ATP6V1G1) or (ATP6V1D and ATP6V1H and ATP6V1A and ATP6V1B2 and ATP6V1C1 and ATP6V1G2 and ATP6V1E2 and ATP6V1F) or (ATP6V1D and ATP6V1H and ATP6V1A and ATP6V1B2 and ATP6V1C1 and ATP6V1G2 and ATP6V1E2 and ATP6V1F) or (ATP6V1D and ATP6V1H and ATP6V1A and ATP6V1B2 and ATP6V1C1 and ATP6V1E1 and ATP6V1F and ATP6V1G1) or (ATP6V1C2 and ATP6V1D and ATP6V1H and ATP6V1A and ATP6V1B2 and ATP6V1E1 and ATP6V1G2 and ATP6V1F) or (ATP6V1D and ATP6V1H and ATP6V1A and ATP6V1B1 and ATP6V1C1 and ATP6V1E1 and ATP6V1F and ATP6V1G1) or (ATP6V1C2 and ATP6V1D and ATP6V1H and ATP6V1A and ATP6V1B2 and ATP6V1E1 and ATP6V1F and ATP6V1G1) or (ATP6V1D and ATP6V1H and ATP6V1A and ATP6V1B1 and ATP6V1C1 and ATP6V1G2 and ATP6V1E2 and ATP6V1F) or (ATP6V1D and ATP6V1H and ATP6V1A and ATP6V1B1 and ATP6V1C1 and ATP6V1E1 and ATP6V1G2 and ATP6V1F) or (ATP6V1C2 and ATP6V1D and ATP6V1H and ATP6V1A and ATP6V1B1 and ATP6V1G2 and ATP6V1E2 and ATP6V1F) or (ATP6V1G3 and ATP6V1D and ATP6V1H and ATP6V1A and ATP6V1B2 and ATP6V1C1 and ATP6V1E1 and ATP6V1F) or (ATP6V1G3 and ATP6V1D and ATP6V1H and ATP6V1A and ATP6V1B1 and ATP6V1C1 and ATP6V1E1 and ATP6V1F) or (ATP6V1G3 and ATP6V1C2 and ATP6V1D and ATP6V1H and ATP6V1A and ATP6V1B1 and ATP6V1E2 and ATP6V1F) or (ATP6V1C2 and ATP6V1D and ATP6V1H and ATP6V1A and ATP6V1B1 and ATP6V1E1 and ATP6V1G2 and ATP6V1F) or (ATP6V1G3 and ATP6V1D and ATP6V1H and ATP6V1A and ATP6V1B2 and ATP6V1C1 and ATP6V1E1 and ATP6V1F) or (ATP6V1C2 and ATP6V1D and ATP6V1H and ATP6V1A and ATP6V1B2 and ATP6V1E1 and ATP6V1F and ATP6V1G1) or (ATP6V1C2 and ATP6V1D and ATP6V1H and ATP6V1A and ATP6V1B2 and ATP6V1G2 and ATP6V1E2 and ATP6V1F) or (ATP6V1G3 and ATP6V1C2 and ATP6V1D and ATP6V1H and ATP6V1A and ATP6V1B1 and ATP6V1E1 and ATP6V1F) or (ATP6V1D and ATP6V1H and ATP6V1A and ATP6V1B1 and ATP6V1C1 and ATP6V1E1 and ATP6V1G2 and ATP6V1F) or (ATP6V1G3 and ATP6V1C2 and ATP6V1D and ATP6V1H and ATP6V1A and ATP6V1B2 and ATP6V1E1 and ATP6V1F) or (ATP6V1D and ATP6V1H and ATP6V1A and ATP6V1B1 and ATP6V1C1 and ATP6V1E1 and ATP6V1G2 and ATP6V1F) or (ATP6V1G3 and ATP6V1D and ATP6V1H and ATP6V1A and ATP6V1B1 and ATP6V1C1 and ATP6V1E1 and ATP6V1F) or (ATP6V1D and ATP6V1H and ATP6V1A and ATP6V1B1 and ATP6V1C1 and ATP6V1G2 and ATP6V1E2 and ATP6V1F) or (ATP6V1C2 and ATP6V1D and ATP6V1H and ATP6V1A and ATP6V1B1 and ATP6V1E1 and ATP6V1G2 and ATP6V1F) or (ATP6V1D and ATP6V1H and ATP6V1A and ATP6V1B1 and ATP6V1C1 and ATP6V1G2 and ATP6V1E2 and ATP6V1F) or (ATP6V1G3 and ATP6V1C2 and ATP6V1D and ATP6V1H and ATP6V1A and ATP6V1B1 and ATP6V1E2 and ATP6V1F) or (ATP6V1D and ATP6V1H and ATP6V1A and ATP6V1B1 and ATP6V1C1 and ATP6V1E1 and ATP6V1F and ATP6V1G1) or (ATP6V1C2 and ATP6V1D and ATP6V1H and ATP6V1A and ATP6V1B1 and ATP6V1E2 and ATP6V1F and ATP6V1G1) or (ATP6V1G3 and ATP6V1C2 and ATP6V1D and ATP6V1H and ATP6V1A and ATP6V1B2 and ATP6V1E1 and ATP6V1F) or (ATP6V1D and ATP6V1H and ATP6V1A and ATP6V1B2 and ATP6V1C1 and ATP6V1E2 and ATP6V1F and ATP6V1G1) or (ATP6V1C2 and ATP6V1D and ATP6V1H and ATP6V1A and ATP6V1B2 and ATP6V1E1 and ATP6V1G2 and ATP6V1F) or (ATP6V1G3 and ATP6V1D and ATP6V1H and ATP6V1A and ATP6V1B2 and ATP6V1C1 and ATP6V1E1 and ATP6V1F) or (ATP6V1G3 and ATP6V1C2 and ATP6V1D and ATP6V1H and ATP6V1A and ATP6V1B1 and ATP6V1E1 and ATP6V1F) or (ATP6V1C2 and ATP6V1D and ATP6V1H and ATP6V1A and ATP6V1B2 and ATP6V1E2 and ATP6V1F and ATP6V1G1) or (ATP6V1D and ATP6V1H and ATP6V1A and ATP6V1B2 and ATP6V1C1 and ATP6V1E2 and ATP6V1F and ATP6V1G1) or (ATP6V1D and ATP6V1H and ATP6V1A and ATP6V1B1 and ATP6V1C1 and ATP6V1E2 and ATP6V1F and ATP6V1G1) or (ATP6V1D and ATP6V1H and ATP6V1A and ATP6V1B2 and ATP6V1C1 and ATP6V1G2 and ATP6V1E2 and ATP6V1F) or (ATP6V1D and ATP6V1H and ATP6V1A and ATP6V1B2 and ATP6V1C1 and ATP6V1E2 and ATP6V1F and ATP6V1G1) or (ATP6V1D and ATP6V1H and ATP6V1A and ATP6V1B1 and ATP6V1C1 and ATP6V1G2 and ATP6V1E2 and ATP6V1F) or (ATP6V1C2 and ATP6V1D and ATP6V1H and ATP6V1A and ATP6V1B1 and ATP6V1G2 and ATP6V1E2 and ATP6V1F) or (ATP6V1C2 and ATP6V1D and ATP6V1H and ATP6V1A and ATP6V1B2 and ATP6V1E1 and ATP6V1F and ATP6V1G1) or (ATP6V1G3 and ATP6V1C2 and ATP6V1D and ATP6V1H and ATP6V1A and ATP6V1B2 and ATP6V1E1 and ATP6V1F) or (ATP6V1D and ATP6V1H and ATP6V1A and ATP6V1B2 and ATP6V1C1 and ATP6V1E1 and ATP6V1F and ATP6V1G1) or (ATP6V1G3 and ATP6V1D and ATP6V1H and ATP6V1A and ATP6V1B1 and ATP6V1C1 and ATP6V1E2 and ATP6V1F)

21. acgagbside_hs intracellular transport
   alpha GalNAc globoside (homo sapiens) [cytosol] ⇌ alpha GalNAc globoside (homo sapiens) [lysosome]

22. N-acetyl-galactosamine lysosomal efflux
   N-Acetyl-D-galactosamine [lysosome] → N-Acetyl-D-galactosamine [cytosol]

23. N-acetyl-glucosamine lysosomal efflux
   N-Acetyl-D-glucosamine [lysosome] → N-Acetyl-D-glucosamine [cytosol]

24. acgbgbside_hs intracellular transport
   beta GalNAc globoside (homo sapiens) [cytosol] ⇌ beta GalNAc globoside (homo sapiens) [lysosome]

25. adenine facilated transport from lysosome
   Adenine [lysosome] ⇌ Adenine [cytosol]
   Genes: SLC29A3

26. adenosine facilated transport from lysosome
   Adenosine [lysosome] ⇌ Adenosine [cytosol]
   Genes: SLC29A3

27. choline phosphate intracellular transport
   Choline phosphate [cytosol] ⇌ Choline phosphate [lysosome]

28. CoA transport in lysosome via diffusion
   CoA [cytosol] ⇌ CoA [lysosome]

29. chondroitin sulfate A transport, extracellular to lysosome
   chondroitin sulfate A (GalNAc4S-GlcA) proteoglycan [extracellular space] → chondroitin sulfate A (GalNAc4S-GlcA) proteoglycan [lysosome]

30. chondroitin sulfate B transport, extracellular to lysosome
   chondroitin sulfate B / dermatan sulfate (IdoA2S-GalNAc4S) proteoglycan [extracellular space] → chondroitin sulfate B / dermatan sulfate (IdoA2S-GalNAc4S) proteoglycan [lysosome]

31. chondroitin sulfate C transport, extracellular to lysosome
   chondroitin sulfate C (GalNAc6S-GlcA) proteoglycan [extracellular space] → chondroitin sulfate C (GalNAc6S-GlcA) proteoglycan [lysosome]

32. chondroitin sulfate D transport, extracellular to lysosome
   chondroitin sulfate D (GlcNAc6S-GlcA2S) proteoglycan [extracellular space] → chondroitin sulfate D (GlcNAc6S-GlcA2S) proteoglycan [lysosome]

33. chondroitin sulfate E transport, extracellular to lysosome
   chondroitin sulfate E (GalNAc4,6diS-GlcA) proteoglycan [extracellular space] → chondroitin sulfate E (GalNAc4,6diS-GlcA) proteoglycan [lysosome]

34. Cytidine facilated transport from lysosome
   Cytidine [lysosome] ⇌ Cytidine [cytosol]
   Genes: SLC29A3

35. dihydrofolate reversible lysosomal transport
   7,8-Dihydrofolate [cytosol] ⇌ 7,8-Dihydrofolate [lysosome]

36. digalside_hs intracellular transport
   Digalactosylceramide [cytosol] ⇌ Digalactosylceramide [lysosome]

37. dephospho-CoA transport from lysosome via diffusion
   Dephospho-CoA [lysosome] ⇌ Dephospho-CoA [cytosol]

38. formaldehyde transport via diffusion (lysosomall)
   Formaldehyde [lysosome] ⇌ Formaldehyde [cytosol]

39. L-fucose efflux from lysosome
   L-Fucose [lysosome] → L-Fucose [cytosol]

40. galgluside_hs intracellular transport
   galactosyl glucosyl ceramide [cytosol] ⇌ galactosyl glucosyl ceramide [lysosome]

41. galactocerebroside intracellular transport
   galactocerebroside (homo sapiens) [cytosol] ⇌ galactocerebroside (homo sapiens) [lysosome]

42. galactose efflux from lysosome
   D-Galactose [lysosome] → D-Galactose [cytosol]

43. globoside intracellular transport
   globoside (homo sapiens) [cytosol] ⇌ globoside (homo sapiens) [lysosome]

44. glucose efflux from lysosome
   D-Glucose [lysosome] → D-Glucose [cytosol]

45. Glutamate transport, lysosomal
   L-Glutamate [lysosome] → L-Glutamate [cytosol]

46. guanosine facilated transport from lysosome
   Guanosine [lysosome] ⇌ Guanosine [cytosol]
   Genes: SLC29A3

47. hydrogen peroxide lysosomal transport via diffusion
   Hydrogen peroxide [cytosol] ⇌ Hydrogen peroxide [lysosome]

48. H2O transport, lysosomal
   H2O [cytosol] ⇌ H2O [lysosome]

49. hyaluronan transport, extracellular to lysosome, EC 3.2.1.35
   hyaluronan [extracellular space] → hyaluronan [lysosome]

50. heparan sulfate transport, extracellular to lysosome
   heparan sulfate proteoglycan [extracellular space] → heparan sulfate proteoglycan [lysosome]

51. hypoxanthine facilated transport from lysosome
   Hypoxanthine [lysosome] ⇌ Hypoxanthine [cytosol]
   Genes: SLC29A3

52. inosine facilated transport from lysosome
   Inosine [lysosome] ⇌ Inosine [cytosol]
   Genes: SLC29A3

53. keratan sulfate II (core 2) transport, extracellular to lysosome
   keratan sulfate II (core 2-linked) [extracellular space] → keratan sulfate II (core 2-linked) [lysosome]

54. keratan sulfate II (core 4) transport, extracellular to lysosome
   keratan sulfate II (core 4-linked) [extracellular space] → keratan sulfate II (core 4-linked) [lysosome]

55. keratan sulfate I transport, extracellular to lysosome
   keratan sulfate I [extracellular space] → keratan sulfate I [lysosome]

56. lactose transport from cytosol to lysosome (via autophagocytosis)
   Lactose [cytosol] → Lactose [lysosome]

57. mannose efflux from lysosome
   D-Mannose [lysosome] → D-Mannose [cytosol]

58. Methanol transporter, lysosome
   Methanol [cytosol] ⇌ Methanol [lysosome]

59. n2m2nmasn transport, extracellular to lysosome
   N-Acetyl-beta-D-glucosaminyl-1,2-alpha-D-mannosyl-1,3-(N-acetyl-beta-D-glucosaminyl-1,2-alpha-D-mannosyl-1,6)-(N-acetyl-beta-D-glucosaminyl-1,4)-beta-D-mannosyl-1,4-N-acetyl-beta-D-glucosaminyl-R [extracellular space] → N-Acetyl-beta-D-glucosaminyl-1,2-alpha-D-mannosyl-1,3-(N-acetyl-beta-D-glucosaminyl-1,2-alpha-D-mannosyl-1,6)-(N-acetyl-beta-D-glucosaminyl-1,4)-beta-D-mannosyl-1,4-N-acetyl-beta-D-glucosaminyl-R [lysosome]

60. fatty acid intracellular transport
   R total [cytosol] ⇌ R total [lysosome]

61. s2l2fn2m2masn transport, extracellular to lysosome
   PA6 [extracellular space] → PA6 [lysosome]

62. s2l2n2m2masn transport, extracellular to lysosome
   de-Fuc form of PA6 [extracellular space] → de-Fuc form of PA6 [lysosome]

63. sgalside_hs intracellular transport
   sulfatide galactocerebroside (homo sapiens) [cytosol] ⇌ sulfatide galactocerebroside (homo sapiens) [lysosome]

64. sulfate transport intracellular
   Sulfate [lysosome] ⇌ Sulfate [cytosol]

65. sphingosine intracellular transport
   Sphingosine [cytosol] ⇌ Sphingosine [lysosome]

66. sphingomyelin intracellular transport
   sphingomyelin (homo sapiens) [cytosol] ⇌ sphingomyelin (homo sapiens) [lysosome]

67. 5,6,7,8-Tetrahydrofolate transport, diffusion, lysosomal
   5,6,7,8-Tetrahydrofolate [cytosol] ⇌ 5,6,7,8-Tetrahydrofolate [lysosome]

68. thymidine facilated transport from lysosome
   Thymidine [lysosome] ⇌ Thymidine [cytosol]
   Genes: SLC29A3

69. udpacgal intracellular transport
   UDP-N-acetyl-D-galactosamine [cytosol] ⇌ UDP-N-acetyl-D-galactosamine [lysosome]

70. udp intracellular transport
   udp(c) [cytosol] ⇌ UDP [lysosome]

71. uridine facilated transport from lysosome
   Uridine [lysosome] ⇌ Uridine [cytosol]
   Genes: SLC29A3

72. Xylose efflux from lysosome
   D-Xylose [lysosome] → D-Xylose [cytosol]

Genes: SLC36A1, SLC17A5, SLC29A3, ATP6V0A2, ATP6V0D2, ATP6V0C, ATP6V0B, ATP6V0E1, ATP6V0A4, ATP6V0D1, TCIRG1, ATP6V0A1, ATP6V1G3, ATP6V1D, ATP6V1H, ATP6V1A, ATP6V1B1, ATP6V1C1, ATP6V1E2, ATP6V1F, ATP6V1C2, ATP6V1B2, ATP6V1G2, ATP6V1E1, ATP6V1G1

Subsystem: Transport, Lysosomal